Cardiolipin Biosynthesis CL(a-13:0/i-16:0/19:0/i-24:0) (SMP0439089)

Organism: Homo sapiens
Category: Metabolite Pathway / Metabolic

Description
Cardiolipin (CL) is an important component of the inner mitochondrial membrane where it constitutes about 20% of the total lipid composition. It is essential for the optimal function of numerous enzymes that are involved in mitochondrial energy metabolism (Wikipedia). Cardiolipin biosynthesis occurs mainly in the mitochondria, but there also exists an alternative synthesis route for CDP-diacylglycerol that takes place in the endoplasmic reticulum. This second route may supplement this pathway. All membrane-localized enzymes are coloured dark green in the image. First, dihydroxyacetone phosphate (or glycerone phosphate) from glycolysis is used by the cytosolic enzyme glycerol-3-phosphate dehydrogenase [NAD(+)] to synthesize sn-glycerol 3-phosphate. Second, the mitochondrial outer membrane enzyme glycerol-3-phosphate acyltransferase esterifies an acyl-group to the sn-1 position of sn-glycerol 3-phosphate to form 1-acyl-sn-glycerol 3-phosphate (lysophosphatidic acid or LPA). Third, the enzyme 1-acyl-sn-glycerol-3-phosphate acyltransferase converts LPA into phosphatidic acid (PA or 1,2-diacyl-sn-glycerol 3-phosphate) by esterifying an acyl-group to the sn-2 position of the glycerol backbone. PA is then transferred to the inner mitochondrial membrane to continue cardiolipin synthesis. Fourth, magnesium-dependent phosphatidate cytidylyltransferase catalyzes the conversion of PA into CDP-diacylglycerol. Fifth, CDP-diacylglycerol--glycerol-3-phosphate 3-phosphatidyltransferase synthesizes phosphatidylglycerophosphate (PGP). Sixth, phosphatidylglycerophosphatase and protein-tyrosine phosphatase dephosphorylates PGP to form phosphatidylglycerol (PG). Last, cardiolipin synthase catalyzes the synthesis of cardiolipin by transferring a phosphatidyl group from a second CDP-diacylglycerol to PG. It requires a divalent metal cation cofactor.

References
PMID 16678169, PMID 21173190, PMID 22409430, PMID 18238778, PMID 24549054, PMID 7772607, PMID 14702039, PMID 17974005